ATPase in Yarrowia lipolytica CLIB122
Subsystem of blankName (bioengtaltech/eciYali5-GEM), a genome-scale metabolic model of Yarrowia lipolytica CLIB122. It holds 4 reactions and 14 genes.

- H+_p+1 [cytoplasm] + ATP [cytoplasm] + H2O [cytoplasm] + 0.00275299 prot_Q6C0I1 [cytoplasm] + 0.00659065 prot_Q6C1H5 [cytoplasm] + 0.00423137 prot_Q6C1K0 [cytoplasm] + 0.00273869 prot_Q6C3X5 [cytoplasm] + 0.00949933 prot_Q6C4E9 [cytoplasm] + 0.00230223 prot_Q6C5Q2 [cytoplasm] + 0.0154741 prot_Q6C6F6 [cytoplasm] + 0.00819927 prot_Q6C6K9 [cytoplasm] + 0.00480772 prot_Q6CAR5 [cytoplasm] + 0.00716617 prot_Q6CH91 [cytoplasm] + 0.0112018 prot_Q6CHD8 [cytoplasm] + 0.0021186 prot_W0TYM5 [cytoplasm] -> ADP [cytoplasm] + 2 H+_p+1 [Golgi] + phosphate [cytoplasm]. V-ATPase, Golgi, encoded by YALI0A11143g and YALI0E11355g and YALI0D00583g and YALI0E08617g and YALI0A09900g and YALI0F15631g and YALI0E16192g and YALI0F24475g and YALI0F16181g and YALI0E31471g and YALI0E27346g and YALI0E09933g.
- H+_p+1 [cytoplasm] + ATP [cytoplasm] + H2O [cytoplasm] + 0.0151583 prot_Q6BZT1 [cytoplasm] + 0.0033691 prot_Q6C2A7 [cytoplasm] -> ADP [cytoplasm] + 2 H+_p+1 [Golgi] + phosphate [cytoplasm]. V-ATPase, Golgi, encoded by YALI0F31119g and YALI0F09405g.
- H+_p+1 [cytoplasm] + ATP [cytoplasm] + H2O [cytoplasm] + 0.00275299 prot_Q6C0I1 [cytoplasm] + 0.00659065 prot_Q6C1H5 [cytoplasm] + 0.00423137 prot_Q6C1K0 [cytoplasm] + 0.00273869 prot_Q6C3X5 [cytoplasm] + 0.00949933 prot_Q6C4E9 [cytoplasm] + 0.00230223 prot_Q6C5Q2 [cytoplasm] + 0.0154741 prot_Q6C6F6 [cytoplasm] + 0.00819927 prot_Q6C6K9 [cytoplasm] + 0.00480772 prot_Q6CAR5 [cytoplasm] + 0.00716617 prot_Q6CH91 [cytoplasm] + 0.0112018 prot_Q6CHD8 [cytoplasm] + 0.0021186 prot_W0TYM5 [cytoplasm] -> 2 H+_p+1 [vacuole] + ADP [cytoplasm] + phosphate [cytoplasm]. V-ATPase, vacuole, encoded by YALI0A11143g and YALI0E11355g and YALI0D00583g and YALI0E08617g and YALI0A09900g and YALI0F15631g and YALI0E16192g and YALI0F24475g and YALI0F16181g and YALI0E31471g and YALI0E27346g and YALI0E09933g. Closed in the default model.
- H+_p+1 [cytoplasm] + ATP [cytoplasm] + H2O [cytoplasm] + 0.0151583 prot_Q6BZT1 [cytoplasm] + 0.0033691 prot_Q6C2A7 [cytoplasm] -> 2 H+_p+1 [vacuole] + ADP [cytoplasm] + phosphate [cytoplasm]. V-ATPase, vacuole, encoded by YALI0F31119g and YALI0F09405g. Closed in the default model.